One subsystem of AGORA2 Escherichia coli KTE49, a genome-scale metabolic model of Escherichia coli KTE49, version 2.01: 22 reactions and 44 genes.

- 2-Hydroxy-3-oxoadipate + Carbon dioxide <-> 2-Oxoglutarate + glyoxylate + proton in the cytosol. 2-Hydroxy-3-oxoadipate glyoxylate-lyase (carboxylating), encoded by WP_001296255.1 or A1S7_RS09050.
- 2 glyoxylate + proton -> 2-Hydroxy-3-oxopropanoate + Carbon dioxide in the cytosol. glyoxalate carboligase (EC 4.1.1.47), encoded by A1S7_RS18720 or WP_001295838.1.
- 3-hydroxypyruvate <-> 2-Hydroxy-3-oxopropanoate in the cytosol. hydroxypyruvate isomerase (EC 5.3.1.22), encoded by A1S7_RS18715 or A1S7_RS07065 or WP_000943566.1.
- 2-Hydroxy-3-oxopropanoate + proton + Nicotinamide adenine dinucleotide - reduced -> D-glycerate + Nicotinamide adenine dinucleotide in the cytosol. tartronate semialdehyde reductase irreversible, encoded by (A1S7_RS04650 or WP_000765828.1 or A1S7_RS18710 or WP_001350452.1) or (WP_000765828.1 or A1S7_RS18710 or WP_001350452.1 or A1S7_RS04650).
- ATP + D-glycerate -> D-Glycerate 2-phosphate + ADP + proton in the cytosol. Glycerate Kinase (EC 2.7.1.165, 2.7.1.31), encoded by A1S7_RS12900 or A1S7_RS08350 or WP_001296097.1.
- 2-Hydroxy-3-oxopropanoate + proton + Nicotinamide adenine dinucleotide phosphate - reduced <-> D-glycerate + Nicotinamide adenine dinucleotide phosphate in the cytosol. tartronate semialdehyde reductase, NADP (EC 1.1.1.60), encoded by (A1S7_RS04650 or A1S7_RS18710 or WP_000765828.1 or WP_001350452.1) or (A1S7_RS04650 or WP_000765828.1 or A1S7_RS18710 or WP_001350452.1).
- glyoxylate + Water + Nicotinamide adenine dinucleotide -> 2 proton + Nicotinamide adenine dinucleotide - reduced + oxalate(2-) in the cytosol. Glyoxylate Oxidase, encoded by WP_001296522.1 or WP_001075703.1 or WP_000153502.1 or WP_000115931.1.
- Coenzyme A + glyoxylate + Nicotinamide adenine dinucleotide phosphate <-> Nicotinamide adenine dinucleotide phosphate - reduced + oxalyl-CoA in the cytosol. Glyoxylate:NADP+ oxidoreductase (CoA-oxalylating), encoded by WP_071550312.1.
- Coenzyme A + proton + L-malate <-> Acetyl-CoA + glyoxylate + Water in the cytosol. Glyoxylate synthase, reversible (EC 2.3.3.9), encoded by 1182656.3.188_44.peg or 1182656.3.4031_45.peg.
- Formate + Nicotinamide adenine dinucleotide -> Carbon dioxide + Nicotinamide adenine dinucleotide - reduced in the cytosol. Formate Dehydrogenase (EC 1.2.1.2), encoded by A1S7_RS13420 or (A1S7_RS13430 or A1S7_RS13435) or A1S7_RS13425 or A1S7_RS13340 or (A1S7_RS00785 or A1S7_RS00780) or A1S7_RS00795 or A1S7_RS00790 or A1S7_RS00775.
- Formamide <-> hydrogen cyanide + Water in the cytosol. Formamide hydro-lyase, encoded by WP_012896752.1 or A1S7_RS17800.
- glycolaldehyde + Water + Nicotinamide adenine dinucleotide <-> glycolate + 2 proton + Nicotinamide adenine dinucleotide - reduced in the cytosol. Glycolaldehyde dehydrogenase (EC 1.2.1.21), encoded by A1S7_RS13640.
- glycolate + O2 -> glyoxylate + Hydrogen peroxide in the cytosol. Glycolate oxidase (EC 1.1.3.15), encoded by unknown gene and A1S7_RS05440.
- glycolate + Ubiquinone-8 -> glyoxylate + Ubiquinol-8 in the cytosol. Glycolate oxidase (EC 1.1.3.15), encoded by A1S7_RS05440 and A1S7_RS05450 and A1S7_RS05445.
- glycolate + Menaquinone 8 -> glyoxylate + Menaquinol 8 in the cytosol. Glycolate oxidase (EC 1.1.3.15), encoded by A1S7_RS05445 and A1S7_RS05440 and A1S7_RS05450.
- 2-Demethylmenaquinone 8 + glycolate -> 2-Demethylmenaquinol 8 + glyoxylate in the cytosol. Glycolate oxidase (EC 1.1.3.15), encoded by A1S7_RS05440 and A1S7_RS05450 and A1S7_RS05445.
- proton + (S)-lactaldehyde + Nicotinamide adenine dinucleotide - reduced <-> (S)-propane-1,2-diol + Nicotinamide adenine dinucleotide in the cytosol. lacaldehyde reductase (S-propane-1,2-diol forming) (EC 1.1.1.77), encoded by (WP_001531913.1 or A1S7_RS06775) or (WP_001531913.1 or A1S7_RS06775).
- 2-phosphonatoglycolate(3-) + Water -> glycolate + hydrogenphosphate in the cytosol. Phosphoglycolate Phosphatase (EC 3.1.3.18), encoded by WP_001031711.1 or A1S7_RS03435.
- proton + L-tartrate -> Carbon dioxide + D-glycerate in the cytosol. (R,R)-tartrate carboxy-lyase (D-glycerate-forming), irreversible, encoded by A1S7_RS0125380 and A1S7_RS0125380.
- L-tartrate -> Water + Oxaloacetate in the cytosol. L(+)-tartrate dehydratase (EC 4.2.1.32), encoded by A1S7_RS04940 or A1S7_RS04945.
- Nicotinamide adenine dinucleotide + L-tartrate <-> proton + Nicotinamide adenine dinucleotide - reduced + Oxaloglycolate in the cytosol. tartrate dehydrogenase (EC 1.1.1.93), encoded by (A1S7_RS0125380 and A1S7_RS0125380) or A1S7_RS0125380.
- Nicotinamide adenine dinucleotide + meso-Tartrate <-> proton + Nicotinamide adenine dinucleotide - reduced + Oxaloglycolate in the cytosol. meso-Tartaric acid:NAD+ oxidoreductase (EC 1.1.1.93), encoded by (A1S7_RS0125380 and A1S7_RS0125380) or A1S7_RS0125380.

Subsystem: Glyoxylate and dicarboxylate metabolism